Path2Models BMID000000141878: Glyoxylate and dicarboxylate metabolism
Organism: Vibrio cholerae serotype O1 (strain ATCC 39541 / Ogawa 395 / O395)
31 reactions and 46 genes.
The model assigns no subsystems; reactions are grouped by the KEGG pathway of their KEGG reaction, so a group may be only a fragment of its pathway. Arrows are two-way because the pipeline did not curate directions.

reaction | equation | compartment | EC | gene rule | PMID
isocitrate hydro-lyase (cis-aconitate-forming) | H2O + cis-aconitate(3-) <=> isocitrate(3-) | intracellular | 4.2.1.3 | VC0395_A0133 or VC0395_A0954 | -
isocitrate glyoxylate-lyase (succinate-forming) | isocitrate(3-) <=> succinate(2-) + glyoxylate | intracellular | 4.1.3.1 | VC0395_A0267 | -
L-Serine:glyoxylate aminotransferase | L-serine + glyoxylate <=> glycine + 3-hydroxypyruvate | intracellular | 2.6.1.45 | VC0395_A2810 or VC0395_0952 or VC0395_A0465 | -
5,10-Methylenetetrahydrofolate:glycine hydroxymethyltransferase | (6R)-5,10-methylenetetrahydrofolate + H2O + glycine <=> L-serine + (6S)-5,6,7,8-tetrahydrofolate | intracellular | 2.1.2.1 | VC0395_0952 or VC0395_A0465 or VC0395_0949 or MetaCyc_GI4W_560_MONOMER or MetaCyc_GI4W_3812_MONOMER | -
10-Formyltetrahydrofolate amidohydrolase | H2O + 10-formyltetrahydrofolate(2-) <=> H(+) + formate + (6S)-5,6,7,8-tetrahydrofolate | intracellular | 3.5.1.10 | VC0395_A1577 or MetaCyc_GI4W_1662_MONOMER | -
Formate:NAD+ oxidoreductase | formate + NAD(+) <=> NADH(2-) + CO(2) | intracellular | 1.2.1.2 | VC0395_A1118 or VC0395_A1119 or VC0395_A1120 or MetaCyc_GI4W_1210_MONOMER | -
glycine synthase | glycine + (6S)-5,6,7,8-tetrahydrofolate + NAD(+) <=> NADH(2-) + CO(2) + NH4(+) + (6R)-5,10-methylenetetrahydrofolate | intracellular | 1.4.4.2, 1.8.1.4, 2.1.2.10 | VC0395_0953 or VC0395_0949 or MetaCyc_GI4W_2056_MONOMER | -
Formate:ferricytochrome-b1 oxidoreductase | H(+) + CO(2) + ferrocytochrome b1 <=> formate + ferricytochrome b1 | intracellular | 1.2.2.1 | MetaCyc_GI4W_1210_MONOMER | -
N-Formyl-L-glutamate amidohydrolase | formate + L-glutamate <=> N-formyl-L-glutamate(2-) + H2O | intracellular | 3.5.1.68 | - | -
(S)-malate:NAD+ oxidoreductase | H(+) + NADH(2-) + oxaloacetate <=> NAD(+) + (S)-malate | intracellular | 1.1.1.299, 1.1.1.37, 1.1.1.38 | VC0395_A2850 or MetaCyc_GI4W_2845_MONOMER | -
acetyl-CoA:glyoxylate C-acetyltransferase (thioester-hydrolysing, carboxymethyl-forming) | H2O + acetyl-CoA(4-) + glyoxylate <=> H(+) + CoA + (S)-malate | intracellular | 2.3.3.9, 4.1.3.2 | VC0395_0282 or VC0395_A0266 or MetaCyc_GI4W_366_MONOMER or MetaCyc_GI4W_3147_MONOMER | -
D-Glycerate:NAD+ 2-oxidoreductase | H(+) + NADH(2-) + 3-hydroxypyruvate <=> D-glycerate + NAD(+) | intracellular | 1.1.1.26, 1.1.1.29, 1.1.1.79, 1.1.1.81 | VC0395_A2086 | -
ATP:(R)-glycerate 3-phosphotransferase | H(+) + 3-phospho-D-glycerate + ADP <=> D-glycerate + ATP | intracellular | 2.7.1.31 | VC0395_0334 | -
D-Glycerate:NADP+ 2-oxidoreductase | H(+) + 3-hydroxypyruvate + NADPH <=> D-glycerate + NADP(+) | intracellular | 1.1.1.79, 1.1.1.81, 1.1.1.92 | VC0395_A2086 | -
(R)-Glycerate:NAD+ oxidoreductase | H(+) + NADH(2-) + 2-hydroxy-3-oxopropanoate <=> D-glycerate + NAD(+) | intracellular | 1.1.1.-, 1.1.1.60 | - | -
(R)-Glycerate:NADP+ oxidoreductase | H(+) + 2-hydroxy-3-oxopropanoate + NADPH <=> D-glycerate + NADP(+) | intracellular | 1.1.1.60 | MetaCyc_GI4W_2988_MONOMER | -
(R)-3-Hydroxybutanoyl-CoA:NADP+ oxidoreductase | H(+) + acetoacetyl-CoA(4-) + NADPH <=> (R)-3-hydroxybutanoyl-CoA(4-) + NADP(+) | intracellular | 1.1.1.36 | VC0395_0631 | -
(3R)-3-Hydroxybutanoyl-CoA hydro-lyase | H2O + crotonoyl-CoA(4-) <=> (R)-3-hydroxybutanoyl-CoA(4-) | intracellular | 1.1.1.36, 4.2.1.55 | MetaCyc_GI4W_1644_MONOMER | -
glycolate:NADP+ oxidoreductase | H(+) + NADPH + glyoxylate <=> glycolate + NADP(+) | intracellular | 1.1.1.26, 1.1.1.79 | VC0395_A2086 | -
2-Phosphoglycolate phosphohydrolase | H2O + 2-phosphonatoglycolate(3-) <=> glycolate + phosphate | intracellular | 3.1.3.18 | VC0395_A2201 or MetaCyc_GI4W_2261_MONOMER | -
Glycolate:NAD+ oxidoreductase | H(+) + NADH(2-) + glyoxylate <=> glycolate + NAD(+) | intracellular | 1.1.1.26, 1.1.1.29, 1.1.1.79 | VC0395_A2086 | -
Glycolate:oxygen 2-oxidoreductase | hydrogen peroxide + glyoxylate <=> glycolate + dioxygen | intracellular | 1.1.3.-, 1.1.3.15 | VC0395_A2086 | -
glycolate:acceptor 2-oxidoreductase | AH2 + glyoxylate <=> glycolate + an oxidized electron acceptor | intracellular | 1.1.99.14 | VC0395_A2086 | -
hydrogen-peroxide:hydrogen-peroxide oxidoreductase | 2 H2O + dioxygen <=> 2 hydrogen peroxide | intracellular | 1.11.1.21, 1.11.1.6 | VC0395_A1188 or MetaCyc_GI4W_1256_MONOMER or MetaCyc_GI4W_1278_MONOMER | -
L-Glutamate:ammonia ligase (ADP-forming) | H(+) + L-glutamine zwitterion + ADP + phosphate <=> NH4(+) + ATP + L-glutamate | intracellular | 6.3.1.2 | VC0395_A2318 or VC0395_A0006 or MetaCyc_GI4W_2377_MONOMER | -
Glycine:2-oxoglutarate aminotransferase | 2-oxoglutarate + glycine <=> glyoxylate + L-glutamate | intracellular | 2.6.1.4, 2.6.1.44 | VC0395_A2810 | -
L-glutamate:ferredoxin oxidoreductase (transaminating) | 2 H(+) + 2 reduced ferredoxin + 2-oxoglutarate + L-glutamine zwitterion <=> 2 oxidized ferredoxin + 2 L-glutamate | intracellular | 1.4.7.1 | MetaCyc_GI4W_2020_MONOMER | -
4-hydroxy-2-oxoglutarate glyoxylate-lyase (pyruvate-forming) | pyruvate + glyoxylate <=> 4-hydroxy-2-oxoglutarate(2-) | intracellular | 4.1.1.3, 4.1.2.14, 4.1.3.16 | VC0395_A2663 | -
citrate hydro-lyase (cis-aconitate-forming) | H2O + cis-aconitate(3-) <=> citrate | intracellular | 4.2.1.3, 4.2.1.4 | VC0395_A0133 or VC0395_A0954 or MetaCyc_GI4W_242_MONOMER or MetaCyc_GI4W_1044_MONOMER | -
acetyl-CoA:oxaloacetate C-acetyltransferase (thioester-hydrolysing) | H2O + acetyl-CoA(4-) + oxaloacetate <=> H(+) + CoA + citrate | intracellular | 2.3.3.1, 2.3.3.3, 4.1.3.7 | VC0395_A1678 or VC0395_A0324 or VC0395_A0325 or VC0395_A0326 or MetaCyc_GI4W_1761_MONOMER | -
Acetyl-CoA:acetyl-CoA C-acetyltransferase | CoA + acetoacetyl-CoA(4-) <=> 2 acetyl-CoA(4-) | intracellular | 2.3.1.16, 2.3.1.9 | VC0395_0630 | -

Genes: VC0395_A0133, VC0395_A0954, MetaCyc_GI4W_242_MONOMER, MetaCyc_GI4W_1044_MONOMER, VC0395_A1678, VC0395_A0324, VC0395_A0325, VC0395_A0326, MetaCyc_GI4W_1761_MONOMER, VC0395_A2850, MetaCyc_GI4W_2845_MONOMER, VC0395_0630, VC0395_A2318, VC0395_A0006, MetaCyc_GI4W_2377_MONOMER, VC0395_0334, VC0395_A2810, VC0395_0952, VC0395_A0465, VC0395_A2086, VC0395_0949, MetaCyc_GI4W_560_MONOMER, MetaCyc_GI4W_3812_MONOMER, VC0395_0282, VC0395_A0266, MetaCyc_GI4W_366_MONOMER, MetaCyc_GI4W_3147_MONOMER, VC0395_A2663, VC0395_A0267, VC0395_A1577, MetaCyc_GI4W_1662_MONOMER, VC0395_A1118, VC0395_A1119, VC0395_A1120, MetaCyc_GI4W_1210_MONOMER, VC0395_A2201, MetaCyc_GI4W_2261_MONOMER, VC0395_0631, VC0395_0953, MetaCyc_GI4W_2056_MONOMER, VC0395_A1188, MetaCyc_GI4W_1256_MONOMER, MetaCyc_GI4W_1278_MONOMER, MetaCyc_GI4W_2988_MONOMER, MetaCyc_GI4W_1644_MONOMER, MetaCyc_GI4W_2020_MONOMER